AGORA2 Salmonella enterica subsp enterica serovar Newport str SL317: Urea cycle
Organism: Salmonella enterica subsp enterica serovar Newport str SL317
8 reactions and 21 genes.

reaction | equation | compartment | EC | gene rule | PMID
ACGS: N-acetylglutamate synthase | Acetyl-CoA + L-glutamate → N-acetyl-L-glutamate(2-) + CoA + H+ | cytosol | 2.3.1.1 | 454168.5.1209_1.peg | -
ACODAr: Acetylornithine deacetylase, reversible | N(2)-acetyl-L-ornithine + H2O ⇌ Acetate + Ornithine | cytosol | 3.5.1.14, 3.5.1.16 | 454168.5.1422_14.peg or 454168.5.2442_8.peg or 454168.5.754_10.peg | -
GLYAMDTRc: Glycine Amidinotransferase, Cytosolic | L-arginine + Glycine ⇌ guanidinoacetic acid + Ornithine | cytosol | 2.1.4.1 | SNSL317_RS25055 or WP_001072435.1 or SNSL317_RS16110 or WP_000130175.1 or SNSL317_RS27575 | -
OCBT: ornithine carbamoyltransferase | Carbamoyl phosphate + Ornithine ⇌ L-citrulline + H+ + phosphate | cytosol | 2.1.3.3 | 454168.5.1905_21.peg or 454168.5.1910_21.peg | -
ORNDC: Ornithine Decarboxylase | H+ + Ornithine → CO2 + Putrescine | cytosol | 4.1.1.17 | (WP_001292402.1 or WP_000839738.1 or SNSL317_RS13095 or SNSL317_RS28720) or (WP_000132304.1 or WP_000056595.1 or SNSL317_RS13565 or SNSL317_RS21730) | -
SPMS: Spermidine Synthase | S-Adenosylmethioninamine + Putrescine → 5-Methylthioadenosine + H+ + Spermidine | cytosol | 2.5.1.16 | SNSL317_RS15355 | -
AGPR: N-acetyl-g-glutamyl-phosphate reductase | 2-acetamido-5-oxopentanoate + NADP+ + phosphate ⇌ N-acetyl-L-gamma-glutamyl phosphate(3-) + H+ + NADPH | cytosol | 1.2.1.38 | 454168.5.4336.peg | -
G5SADs: L-Glutamate 5-Semialdehyde Dehydratase (Spontaneous) | L-Glutamate 5-semialdehyde → 1-Pyrroline-5-carboxylate + H2O + H+ | cytosol | - | - | -